A KEGG organism pathway
Organism: Enterobacter pasteurii (Prokaryotes > Bacteria > Enterobacteria > Enterobacter) (part 1 of 10)
Genes are placed on KEGG's reference pathway by orthology. The organism may not use every step.

Reaction sequence 1:
1) Acetyl-[acyl-carrier protein] + Malonyl-[acyl-carrier protein] <=> Acetoacetyl-[acp]. Acetyl-[acyl-carrier protein] + Malonyl-[acyl-carrier protein] <=> Acetoacetyl-[acp] + CO2 + Acyl-carrier protein (R04355, EC 2.3.1.179, 2.3.1.41). Catalysed by 3-oxoacyl-[acyl-carrier-protein] synthase I: HWQ17_14640, fabB (HWQ17_20190); 3-oxoacyl-[acyl-carrier-protein] synthase II: fabF (HWQ17_04195), HWQ17_11160, HWQ17_14625.
2) Acetoacetyl-[acp] <=> (3R)-3-Hydroxybutanoyl-[acyl-carrier protein]. (3R)-3-Hydroxybutanoyl-[acyl-carrier protein] + NADP+ <=> Acetoacetyl-[acp] + NADPH + H+ (R04533, EC 1.1.1.100). Catalysed by 3-oxoacyl-[acyl-carrier protein] reductase: fabG (HWQ17_04205), HWQ17_06745, HWQ17_11145, fabG (HWQ17_14630), HWQ17_22695.
3) (3R)-3-Hydroxybutanoyl-[acyl-carrier protein] <=> But-2-enoyl-[acyl-carrier protein]. (3R)-3-Hydroxybutanoyl-[acyl-carrier protein] <=> But-2-enoyl-[acyl-carrier protein] + H2O (R04428, EC 4.2.1.59). Catalysed by 3-hydroxyacyl-[acyl-carrier protein] dehydratase / trans-2-decenoyl-[acyl-carrier protein] isomerase: fabA (HWQ17_04930); 3-hydroxyacyl-[acyl-carrier-protein] dehydratase: fabZ (HWQ17_08460).
4) But-2-enoyl-[acyl-carrier protein] <=> Butyryl-[acp]. Butyryl-[acp] + NAD+ <=> But-2-enoyl-[acyl-carrier protein] + NADH + H+ (R04429, EC 1.3.1.9). Catalysed by enoyl-[acyl-carrier protein] reductase I: fabI (HWQ17_00750). Alternatively: Butyryl-[acp] + NADP+ <=> But-2-enoyl-[acyl-carrier protein] + NADPH + H+ (R04430, EC 1.3.1.10). Catalysed by enoyl-[acyl-carrier protein] reductase I: fabI.
5) Butyryl-[acp] + Malonyl-[acyl-carrier protein] <=> 3-Oxohexanoyl-[acp]. Butyryl-[acp] + Malonyl-[acyl-carrier protein] <=> 3-Oxohexanoyl-[acp] + CO2 + Acyl-carrier protein (R04952, EC 2.3.1.179, 2.3.1.41). Catalysed by 3-oxoacyl-[acyl-carrier-protein] synthase I: HWQ17_14640, fabB; 3-oxoacyl-[acyl-carrier-protein] synthase II: fabF, HWQ17_11160, HWQ17_14625.
6) 3-Oxohexanoyl-[acp] <=> (3R)-3-Hydroxyhexanoyl-[acyl-carrier protein]. (3R)-3-Hydroxyhexanoyl-[acyl-carrier protein] + NADP+ <=> 3-Oxohexanoyl-[acp] + NADPH + H+ (R04953, EC 1.1.1.100). Catalysed by 3-oxoacyl-[acyl-carrier protein] reductase: fabG, HWQ17_06745, HWQ17_11145, HWQ17_22695.
7) (3R)-3-Hydroxyhexanoyl-[acyl-carrier protein] <=> trans-Hex-2-enoyl-[acp]. (3R)-3-Hydroxyhexanoyl-[acyl-carrier protein] <=> trans-Hex-2-enoyl-[acp] + H2O (R04954, EC 4.2.1.59). Catalysed by 3-hydroxyacyl-[acyl-carrier protein] dehydratase / trans-2-decenoyl-[acyl-carrier protein] isomerase: fabA; 3-hydroxyacyl-[acyl-carrier-protein] dehydratase: fabZ.
8) trans-Hex-2-enoyl-[acp] <=> Hexanoyl-[acp]. Hexanoyl-[acp] + NAD+ <=> trans-Hex-2-enoyl-[acp] + NADH + H+ (R04955, EC 1.3.1.9). Catalysed by enoyl-[acyl-carrier protein] reductase I: fabI. Alternatively: Hexanoyl-[acp] + NADP+ <=> trans-Hex-2-enoyl-[acp] + NADPH + H+ (R04956, EC 1.3.1.10). Catalysed by enoyl-[acyl-carrier protein] reductase I: fabI.
9) Hexanoyl-[acp] + Malonyl-[acyl-carrier protein] <=> 3-Oxooctanoyl-[acp]. Hexanoyl-[acp] + Malonyl-[acyl-carrier protein] <=> 3-Oxooctanoyl-[acp] + CO2 + Acyl-carrier protein (R04957, EC 2.3.1.179, 2.3.1.41). Catalysed by 3-oxoacyl-[acyl-carrier-protein] synthase I: HWQ17_14640, fabB; 3-oxoacyl-[acyl-carrier-protein] synthase II: fabF, HWQ17_11160, HWQ17_14625.
10) 3-Oxooctanoyl-[acp] <=> (3R)-3-Hydroxyoctanoyl-[acyl-carrier protein]. (3R)-3-Hydroxyoctanoyl-[acyl-carrier protein] + NADP+ <=> 3-Oxooctanoyl-[acp] + NADPH + H+ (R04536, EC 1.1.1.100). Catalysed by 3-oxoacyl-[acyl-carrier protein] reductase: fabG, HWQ17_06745, HWQ17_11145, HWQ17_22695.
11) (3R)-3-Hydroxyoctanoyl-[acyl-carrier protein] <=> trans-Oct-2-enoyl-[acp]. (3R)-3-Hydroxyoctanoyl-[acyl-carrier protein] <=> trans-Oct-2-enoyl-[acp] + H2O (R04537, EC 4.2.1.59). Catalysed by 3-hydroxyacyl-[acyl-carrier protein] dehydratase / trans-2-decenoyl-[acyl-carrier protein] isomerase: fabA; 3-hydroxyacyl-[acyl-carrier-protein] dehydratase: fabZ.
12) trans-Oct-2-enoyl-[acp] <=> Octanoyl-[acp]. Octanoyl-[acp] + NAD+ <=> trans-Oct-2-enoyl-[acp] + NADH + H+ (R04958, EC 1.3.1.9). Catalysed by enoyl-[acyl-carrier protein] reductase I: fabI. Alternatively: Octanoyl-[acp] + NADP+ <=> trans-Oct-2-enoyl-[acp] + NADPH + H+ (R04959, EC 1.3.1.10). Catalysed by enoyl-[acyl-carrier protein] reductase I: fabI.
13) Octanoyl-[acp] + Malonyl-[acyl-carrier protein] <=> 3-Oxodecanoyl-[acp]. Octanoyl-[acp] + Malonyl-[acyl-carrier protein] <=> 3-Oxodecanoyl-[acp] + CO2 + Acyl-carrier protein (R04960, EC 2.3.1.179, 2.3.1.41). Catalysed by 3-oxoacyl-[acyl-carrier-protein] synthase I: HWQ17_14640, fabB; 3-oxoacyl-[acyl-carrier-protein] synthase II: fabF, HWQ17_11160, HWQ17_14625.
14) 3-Oxodecanoyl-[acp] <=> (3R)-3-Hydroxydecanoyl-[acyl-carrier protein]. (3R)-3-Hydroxydecanoyl-[acyl-carrier protein] + NADP+ <=> 3-Oxodecanoyl-[acp] + NADPH (R04534, EC 1.1.1.100). Catalysed by 3-oxoacyl-[acyl-carrier protein] reductase: fabG, HWQ17_06745, HWQ17_11145, HWQ17_22695.
15) (3R)-3-Hydroxydecanoyl-[acyl-carrier protein] <=> trans-Dec-2-enoyl-[acp]. (3R)-3-Hydroxydecanoyl-[acyl-carrier protein] <=> trans-Dec-2-enoyl-[acp] + H2O (R04535, EC 4.2.1.59). Catalysed by 3-hydroxyacyl-[acyl-carrier protein] dehydratase / trans-2-decenoyl-[acyl-carrier protein] isomerase: fabA; 3-hydroxyacyl-[acyl-carrier-protein] dehydratase: fabZ.
16) trans-Dec-2-enoyl-[acp] <=> Decanoyl-[acp]. Decanoyl-[acp] + NAD+ <=> trans-Dec-2-enoyl-[acp] + NADH + H+ (R04961, EC 1.3.1.9). Catalysed by enoyl-[acyl-carrier protein] reductase I: fabI. Alternatively: Decanoyl-[acp] + NADP+ <=> trans-Dec-2-enoyl-[acp] + NADPH + H+ (R04962, EC 1.3.1.10). Catalysed by enoyl-[acyl-carrier protein] reductase I: fabI.
17) Decanoyl-[acp] + Malonyl-[acyl-carrier protein] <=> 3-Oxododecanoyl-[acp]. Decanoyl-[acp] + Malonyl-[acyl-carrier protein] <=> 3-Oxododecanoyl-[acp] + CO2 + Acyl-carrier protein (R04963, EC 2.3.1.179, 2.3.1.41). Catalysed by 3-oxoacyl-[acyl-carrier-protein] synthase I: HWQ17_14640, fabB; 3-oxoacyl-[acyl-carrier-protein] synthase II: fabF, HWQ17_11160, HWQ17_14625.
18) 3-Oxododecanoyl-[acp] <=> (3R)-3-Hydroxydodecanoyl-[acyl-carrier protein]. (3R)-3-Hydroxydodecanoyl-[acyl-carrier protein] + NADP+ <=> 3-Oxododecanoyl-[acp] + NADPH + H+ (R04964, EC 1.1.1.100). Catalysed by 3-oxoacyl-[acyl-carrier protein] reductase: fabG, HWQ17_06745, HWQ17_11145, HWQ17_22695.
19) (3R)-3-Hydroxydodecanoyl-[acyl-carrier protein] <=> trans-Dodec-2-enoyl-[acp]. (3R)-3-Hydroxydodecanoyl-[acyl-carrier protein] <=> trans-Dodec-2-enoyl-[acp] + H2O (R04965, EC 4.2.1.59). Catalysed by 3-hydroxyacyl-[acyl-carrier protein] dehydratase / trans-2-decenoyl-[acyl-carrier protein] isomerase: fabA; 3-hydroxyacyl-[acyl-carrier-protein] dehydratase: fabZ.
20) trans-Dodec-2-enoyl-[acp] <=> Dodecanoyl-[acyl-carrier protein]. Dodecanoyl-[acyl-carrier protein] + NAD+ <=> trans-Dodec-2-enoyl-[acp] + NADH + H+ (R04724, EC 1.3.1.9). Catalysed by enoyl-[acyl-carrier protein] reductase I: fabI. Alternatively: Dodecanoyl-[acyl-carrier protein] + NADP+ <=> trans-Dodec-2-enoyl-[acp] + NADPH + H+ (R04725, EC 1.3.1.10). Catalysed by enoyl-[acyl-carrier protein] reductase I: fabI.
21) Dodecanoyl-[acyl-carrier protein] + Malonyl-[acyl-carrier protein] <=> 3-Oxotetradecanoyl-[acp]. Dodecanoyl-[acyl-carrier protein] + Malonyl-[acyl-carrier protein] <=> 3-Oxotetradecanoyl-[acp] + CO2 + Acyl-carrier protein (R04726, EC 2.3.1.179, 2.3.1.41). Catalysed by 3-oxoacyl-[acyl-carrier-protein] synthase I: HWQ17_14640, fabB; 3-oxoacyl-[acyl-carrier-protein] synthase II: fabF, HWQ17_11160, HWQ17_14625.
22) 3-Oxotetradecanoyl-[acp] <=> (3R)-3-Hydroxytetradecanoyl-[acyl-carrier protein]. (3R)-3-Hydroxytetradecanoyl-[acyl-carrier protein] + NADP+ <=> 3-Oxotetradecanoyl-[acp] + NADPH + H+ (R04566, EC 1.1.1.100). Catalysed by 3-oxoacyl-[acyl-carrier protein] reductase: fabG, HWQ17_06745, HWQ17_11145, HWQ17_22695.
23) (3R)-3-Hydroxytetradecanoyl-[acyl-carrier protein] <=> trans-Tetradec-2-enoyl-[acp]. (3R)-3-Hydroxytetradecanoyl-[acyl-carrier protein] <=> trans-Tetradec-2-enoyl-[acp] + H2O (R04568, EC 4.2.1.59). Catalysed by 3-hydroxyacyl-[acyl-carrier protein] dehydratase / trans-2-decenoyl-[acyl-carrier protein] isomerase: fabA; 3-hydroxyacyl-[acyl-carrier-protein] dehydratase: fabZ.
24) trans-Tetradec-2-enoyl-[acp] <=> Tetradecanoyl-[acp]. Tetradecanoyl-[acp] + NAD+ <=> trans-Tetradec-2-enoyl-[acp] + NADH + H+ (R04966, EC 1.3.1.9). Catalysed by enoyl-[acyl-carrier protein] reductase I: fabI. Alternatively: Tetradecanoyl-[acp] + NADP+ <=> trans-Tetradec-2-enoyl-[acp] + NADPH + H+ (R04967, EC 1.3.1.10). Catalysed by enoyl-[acyl-carrier protein] reductase I: fabI.
25) Tetradecanoyl-[acp] + Malonyl-[acyl-carrier protein] <=> 3-Oxohexadecanoyl-[acp]. Tetradecanoyl-[acp] + Malonyl-[acyl-carrier protein] <=> 3-Oxohexadecanoyl-[acp] + CO2 + Acyl-carrier protein (R04968, EC 2.3.1.179, 2.3.1.41). Catalysed by 3-oxoacyl-[acyl-carrier-protein] synthase I: HWQ17_14640, fabB; 3-oxoacyl-[acyl-carrier-protein] synthase II: fabF, HWQ17_11160, HWQ17_14625.
26) 3-Oxohexadecanoyl-[acp] <=> (3R)-3-Hydroxypalmitoyl-[acyl-carrier protein]. (3R)-3-Hydroxypalmitoyl-[acyl-carrier protein] + NADP+ <=> 3-Oxohexadecanoyl-[acp] + NADPH + H+ (R04543, EC 1.1.1.100). Catalysed by 3-oxoacyl-[acyl-carrier protein] reductase: fabG, HWQ17_06745, HWQ17_11145, HWQ17_22695.
27) (3R)-3-Hydroxypalmitoyl-[acyl-carrier protein] <=> trans-Hexadec-2-enoyl-[acp]. (3R)-3-Hydroxypalmitoyl-[acyl-carrier protein] <=> trans-Hexadec-2-enoyl-[acp] + H2O (R04544, EC 4.2.1.59). Catalysed by 3-hydroxyacyl-[acyl-carrier protein] dehydratase / trans-2-decenoyl-[acyl-carrier protein] isomerase: fabA; 3-hydroxyacyl-[acyl-carrier-protein] dehydratase: fabZ.
28) trans-Hexadec-2-enoyl-[acp] <=> Hexadecanoyl-[acp]. Hexadecanoyl-[acp] + NAD+ <=> trans-Hexadec-2-enoyl-[acp] + NADH + H+ (R04969, EC 1.3.1.9). Catalysed by enoyl-[acyl-carrier protein] reductase I: fabI. Alternatively: Hexadecanoyl-[acp] + NADP+ <=> trans-Hexadec-2-enoyl-[acp] + NADPH + H+ (R04970, EC 1.3.1.10). Catalysed by enoyl-[acyl-carrier protein] reductase I: fabI.

Reaction sequence 2 (genes listed for only part of it):
1) Palmitoyl-CoA <=> trans-Hexadec-2-enoyl-CoA. Palmitoyl-CoA + FAD <=> trans-Hexadec-2-enoyl-CoA + FADH2 (R01279, EC 1.3.99.-). Catalysed by acyl-CoA dehydrogenase: HWQ17_08120.
2) trans-Hexadec-2-enoyl-CoA <=> (S)-3-Hydroxyhexadecanoyl-CoA. (S)-3-Hydroxyhexadecanoyl-CoA <=> trans-Hexadec-2-enoyl-CoA + H2O (R04738, EC 4.2.1.17). Catalysed by enoyl-CoA hydratase: HWQ17_02355; 3-hydroxyacyl-CoA dehydrogenase / enoyl-CoA hydratase / 3-hydroxybutyryl-CoA epimerase: fadJ (HWQ17_20140); 3-hydroxyacyl-CoA dehydrogenase / enoyl-CoA hydratase / 3-hydroxybutyryl-CoA epimerase / enoyl-CoA isomerase: fadB (HWQ17_14355).
3) (S)-3-Hydroxyhexadecanoyl-CoA <=> 3-Oxopalmitoyl-CoA. (S)-3-Hydroxyhexadecanoyl-CoA + NAD+ <=> 3-Oxopalmitoyl-CoA + NADH + H+ (R04737, EC 1.1.1.35). Catalysed by 3-hydroxyacyl-CoA dehydrogenase / enoyl-CoA hydratase / 3-hydroxybutyryl-CoA epimerase: fadJ; 3-hydroxyacyl-CoA dehydrogenase / enoyl-CoA hydratase / 3-hydroxybutyryl-CoA epimerase / enoyl-CoA isomerase: fadB.
4) 3-Oxopalmitoyl-CoA <=> Tetradecanoyl-CoA + Acetyl-CoA. Tetradecanoyl-CoA + Acetyl-CoA <=> CoA + 3-Oxopalmitoyl-CoA (R03991, EC 2.3.1.16). Catalysed by acetyl-CoA acyltransferase: fadA (HWQ17_14350), fadI (HWQ17_20135).
5) Tetradecanoyl-CoA <=> trans-Tetradec-2-enoyl-CoA. Tetradecanoyl-CoA + FAD <=> trans-Tetradec-2-enoyl-CoA + FADH2 (R03990, EC 1.3.99.-). Catalysed by acyl-CoA dehydrogenase: HWQ17_08120.
6) trans-Tetradec-2-enoyl-CoA <=> (S)-3-Hydroxytetradecanoyl-CoA. (S)-3-Hydroxytetradecanoyl-CoA <=> trans-Tetradec-2-enoyl-CoA + H2O (R04740, EC 4.2.1.17). Catalysed by enoyl-CoA hydratase: HWQ17_02355; 3-hydroxyacyl-CoA dehydrogenase / enoyl-CoA hydratase / 3-hydroxybutyryl-CoA epimerase: fadJ; 3-hydroxyacyl-CoA dehydrogenase / enoyl-CoA hydratase / 3-hydroxybutyryl-CoA epimerase / enoyl-CoA isomerase: fadB.
7) (S)-3-Hydroxytetradecanoyl-CoA <=> 3-Oxotetradecanoyl-CoA. (S)-3-Hydroxytetradecanoyl-CoA + NAD+ <=> 3-Oxotetradecanoyl-CoA + NADH (R04739, EC 1.1.1.35). Catalysed by 3-hydroxyacyl-CoA dehydrogenase / enoyl-CoA hydratase / 3-hydroxybutyryl-CoA epimerase: fadJ; 3-hydroxyacyl-CoA dehydrogenase / enoyl-CoA hydratase / 3-hydroxybutyryl-CoA epimerase / enoyl-CoA isomerase: fadB.
8) 3-Oxotetradecanoyl-CoA <=> Lauroyl-CoA + Acetyl-CoA. Lauroyl-CoA + Acetyl-CoA <=> CoA + 3-Oxotetradecanoyl-CoA (R03858, EC 2.3.1.16). Catalysed by acetyl-CoA acyltransferase: fadA, fadI.
9) Lauroyl-CoA <=> 2-trans-Dodecenoyl-CoA. Lauroyl-CoA + FAD <=> 2-trans-Dodecenoyl-CoA + FADH2 (R03857, EC 1.3.99.-). Catalysed by acyl-CoA dehydrogenase: HWQ17_08120.
10) 2-trans-Dodecenoyl-CoA <=> (S)-3-Hydroxydodecanoyl-CoA. (S)-3-Hydroxydodecanoyl-CoA <=> 2-trans-Dodecenoyl-CoA + H2O (R04170, EC 4.2.1.17). Catalysed by enoyl-CoA hydratase: HWQ17_02355; 3-hydroxyacyl-CoA dehydrogenase / enoyl-CoA hydratase / 3-hydroxybutyryl-CoA epimerase: fadJ; 3-hydroxyacyl-CoA dehydrogenase / enoyl-CoA hydratase / 3-hydroxybutyryl-CoA epimerase / enoyl-CoA isomerase: fadB.
11) (S)-3-Hydroxydodecanoyl-CoA <=> 3-Oxododecanoyl-CoA. (S)-3-Hydroxydodecanoyl-CoA + NAD+ <=> 3-Oxododecanoyl-CoA + NADH + H+ (R04741, EC 1.1.1.35). Catalysed by 3-hydroxyacyl-CoA dehydrogenase / enoyl-CoA hydratase / 3-hydroxybutyryl-CoA epimerase: fadJ; 3-hydroxyacyl-CoA dehydrogenase / enoyl-CoA hydratase / 3-hydroxybutyryl-CoA epimerase / enoyl-CoA isomerase: fadB.
12) 3-Oxododecanoyl-CoA <=> Decanoyl-CoA + Acetyl-CoA. Decanoyl-CoA + Acetyl-CoA <=> CoA + 3-Oxododecanoyl-CoA (R04742, EC 2.3.1.16). Catalysed by acetyl-CoA acyltransferase: fadA, fadI.
13) Decanoyl-CoA <=> trans-Dec-2-enoyl-CoA. Decanoyl-CoA + FAD <=> trans-Dec-2-enoyl-CoA + FADH2 (R04754, EC 1.3.99.-). Catalysed by acyl-CoA dehydrogenase: HWQ17_08120.
14) trans-Dec-2-enoyl-CoA <=> (S)-Hydroxydecanoyl-CoA. (S)-Hydroxydecanoyl-CoA <=> trans-Dec-2-enoyl-CoA + H2O (R04744, EC 4.2.1.17). Catalysed by enoyl-CoA hydratase: HWQ17_02355; 3-hydroxyacyl-CoA dehydrogenase / enoyl-CoA hydratase / 3-hydroxybutyryl-CoA epimerase: fadJ; 3-hydroxyacyl-CoA dehydrogenase / enoyl-CoA hydratase / 3-hydroxybutyryl-CoA epimerase / enoyl-CoA isomerase: fadB.
15) (S)-Hydroxydecanoyl-CoA <=> 3-Oxodecanoyl-CoA. Reaction R04743. No gene is listed for this step.
16) 3-Oxodecanoyl-CoA <=> Octanoyl-CoA + Acetyl-CoA. Octanoyl-CoA + Acetyl-CoA <=> CoA + 3-Oxodecanoyl-CoA (R03778, EC 2.3.1.16). Catalysed by acetyl-CoA acyltransferase: fadA, fadI.
17) Octanoyl-CoA <=> trans-Oct-2-enoyl-CoA. Octanoyl-CoA + FAD <=> trans-Oct-2-enoyl-CoA + FADH2 (R03777, EC 1.3.99.-). Catalysed by acyl-CoA dehydrogenase: HWQ17_08120.
18) trans-Oct-2-enoyl-CoA <=> (S)-3-Hydroxyoctanoyl-CoA. (S)-3-Hydroxyoctanoyl-CoA <=> trans-Oct-2-enoyl-CoA + H2O (R04746, EC 4.2.1.17). Catalysed by enoyl-CoA hydratase: HWQ17_02355; 3-hydroxyacyl-CoA dehydrogenase / enoyl-CoA hydratase / 3-hydroxybutyryl-CoA epimerase: fadJ; 3-hydroxyacyl-CoA dehydrogenase / enoyl-CoA hydratase / 3-hydroxybutyryl-CoA epimerase / enoyl-CoA isomerase: fadB.
19) (S)-3-Hydroxyoctanoyl-CoA <=> 3-Oxooctanoyl-CoA. (S)-3-Hydroxyoctanoyl-CoA + NAD+ <=> 3-Oxooctanoyl-CoA + NADH + H+ (R04745, EC 1.1.1.35). Catalysed by 3-hydroxyacyl-CoA dehydrogenase / enoyl-CoA hydratase / 3-hydroxybutyryl-CoA epimerase: fadJ; 3-hydroxyacyl-CoA dehydrogenase / enoyl-CoA hydratase / 3-hydroxybutyryl-CoA epimerase / enoyl-CoA isomerase: fadB.
20) 3-Oxooctanoyl-CoA <=> Hexanoyl-CoA + Acetyl-CoA. Hexanoyl-CoA + Acetyl-CoA <=> CoA + 3-Oxooctanoyl-CoA (R04747, EC 2.3.1.16). Catalysed by acetyl-CoA acyltransferase: fadA, fadI.
21) Hexanoyl-CoA <=> trans-Hex-2-enoyl-CoA. Hexanoyl-CoA + FAD <=> trans-Hex-2-enoyl-CoA + FADH2 (R04751, EC 1.3.99.-). Catalysed by acyl-CoA dehydrogenase: HWQ17_08120.
22) trans-Hex-2-enoyl-CoA <=> (S)-Hydroxyhexanoyl-CoA. (S)-Hydroxyhexanoyl-CoA <=> trans-Hex-2-enoyl-CoA + H2O (R04749, EC 4.2.1.17). Catalysed by enoyl-CoA hydratase: HWQ17_02355; 3-hydroxyacyl-CoA dehydrogenase / enoyl-CoA hydratase / 3-hydroxybutyryl-CoA epimerase: fadJ; 3-hydroxyacyl-CoA dehydrogenase / enoyl-CoA hydratase / 3-hydroxybutyryl-CoA epimerase / enoyl-CoA isomerase: fadB.
23) (S)-Hydroxyhexanoyl-CoA <=> 3-Oxohexanoyl-CoA. (S)-Hydroxyhexanoyl-CoA + NAD+ <=> 3-Oxohexanoyl-CoA + NADH + H+ (R04748, EC 1.1.1.35). Catalysed by 3-hydroxyacyl-CoA dehydrogenase / enoyl-CoA hydratase / 3-hydroxybutyryl-CoA epimerase: fadJ; 3-hydroxyacyl-CoA dehydrogenase / enoyl-CoA hydratase / 3-hydroxybutyryl-CoA epimerase / enoyl-CoA isomerase: fadB.
24) 3-Oxohexanoyl-CoA <=> Butanoyl-CoA + Acetyl-CoA. Acetyl-CoA + Butanoyl-CoA <=> CoA + 3-Oxohexanoyl-CoA (R01177, EC 2.3.1.16, 2.3.1.9). Catalysed by acetyl-CoA C-acetyltransferase: HWQ17_17790; acetyl-CoA acyltransferase: fadA, fadI.
25) Butanoyl-CoA <=> Crotonoyl-CoA. Butanoyl-CoA + FAD <=> FADH2 + Crotonoyl-CoA (R01175, EC 1.3.99.-). Catalysed by acyl-CoA dehydrogenase: HWQ17_08120.
26) Crotonoyl-CoA <=> (S)-3-Hydroxybutanoyl-CoA. (S)-3-Hydroxybutanoyl-CoA <=> Crotonoyl-CoA + H2O (R03026, EC 4.2.1.17). Catalysed by enoyl-CoA hydratase: HWQ17_02355; 3-hydroxyacyl-CoA dehydrogenase / enoyl-CoA hydratase / 3-hydroxybutyryl-CoA epimerase: fadJ; 3-hydroxyacyl-CoA dehydrogenase / enoyl-CoA hydratase / 3-hydroxybutyryl-CoA epimerase / enoyl-CoA isomerase: fadB.
27) (S)-3-Hydroxybutanoyl-CoA <=> Acetoacetyl-CoA. (S)-3-Hydroxybutanoyl-CoA + NAD+ <=> Acetoacetyl-CoA + NADH + H+ (R01975, EC 1.1.1.35). Catalysed by 3-hydroxyacyl-CoA dehydrogenase / enoyl-CoA hydratase / 3-hydroxybutyryl-CoA epimerase: fadJ; 3-hydroxyacyl-CoA dehydrogenase / enoyl-CoA hydratase / 3-hydroxybutyryl-CoA epimerase / enoyl-CoA isomerase: fadB.
28) Acetoacetyl-CoA <=> Acetyl-CoA. 2 Acetyl-CoA <=> CoA + Acetoacetyl-CoA (R00238, EC 2.3.1.16, 2.3.1.9). Catalysed by acetyl-CoA C-acetyltransferase: HWQ17_17790; acetyl-CoA acyltransferase: fadA, fadI.

Reaction sequence 3:
1) Acetyl-CoA + Oxaloacetate <=> Citrate. Citrate + CoA <=> Acetyl-CoA + H2O + Oxaloacetate (R00351, EC 2.3.3.1). Catalysed by citrate synthase: HWQ17_06265.
2) Citrate <=> Isocitrate. Citrate <=> cis-Aconitate + H2O (R01325, EC 4.2.1.3). Catalysed by aconitate hydratase 2 / 2-methylisocitrate dehydratase: acnB (HWQ17_08755); aconitate hydratase A / 2-methylisocitrate dehydratase: acnA (HWQ17_00685). Then: Isocitrate <=> cis-Aconitate + H2O (R01900, EC 4.2.1.3). Catalysed by aconitate hydratase 2 / 2-methylisocitrate dehydratase: acnB; aconitate hydratase A / 2-methylisocitrate dehydratase: acnA. Alternatively: Citrate <=> Isocitrate (R01324, EC 4.2.1.3). Catalysed by aconitate hydratase 2 / 2-methylisocitrate dehydratase: acnB; aconitate hydratase A / 2-methylisocitrate dehydratase: acnA.
3) Isocitrate <=> 2-Oxoglutarate. Isocitrate + NADP+ <=> Oxalosuccinate + NADPH + H+ (R01899, EC 1.1.1.42). Catalysed by isocitrate dehydrogenase: icd (HWQ17_03990). Then: Oxalosuccinate <=> 2-Oxoglutarate + CO2 (R00268, EC 1.1.1.42). Catalysed by isocitrate dehydrogenase: icd. Alternatively: Isocitrate + NADP+ <=> 2-Oxoglutarate + CO2 + NADPH + H+ (R00267, EC 1.1.1.42). Catalysed by isocitrate dehydrogenase: icd.
4) 2-Oxoglutarate + Enzyme N6-(lipoyl)lysine => [Dihydrolipoyllysine-residue succinyltransferase] S-succinyldihydrolipoyllysine. 2-Oxoglutarate + Thiamin diphosphate <=> 3-Carboxy-1-hydroxypropyl-ThPP + CO2 (R00621, EC 1.2.4.2). Catalysed by 2-oxoglutarate dehydrogenase E1 component: sucA (HWQ17_06240). Then: 3-Carboxy-1-hydroxypropyl-ThPP + Enzyme N6-(lipoyl)lysine <=> [Dihydrolipoyllysine-residue succinyltransferase] S-succinyldihydrolipoyllysine + Thiamin diphosphate (R03316, EC 1.2.4.2). Catalysed by 2-oxoglutarate dehydrogenase E1 component: sucA. Alternatively: 2-Oxoglutarate + Enzyme N6-(lipoyl)lysine <=> [Dihydrolipoyllysine-residue succinyltransferase] S-succinyldihydrolipoyllysine + CO2 (R01700, EC 1.2.4.2). Catalysed by 2-oxoglutarate dehydrogenase E1 component: sucA.
5) [Dihydrolipoyllysine-residue succinyltransferase] S-succinyldihydrolipoyllysine => Succinyl-CoA + Enzyme N6-(dihydrolipoyl)lysine. Succinyl-CoA + Enzyme N6-(dihydrolipoyl)lysine <=> CoA + [Dihydrolipoyllysine-residue succinyltransferase] S-succinyldihydrolipoyllysine (R02570, EC 2.3.1.61). Catalysed by 2-oxoglutarate dehydrogenase E2 component (dihydrolipoamide succinyltransferase): odhB (HWQ17_06235).
6) Enzyme N6-(dihydrolipoyl)lysine <=> Enzyme N6-(lipoyl)lysine. Enzyme N6-(dihydrolipoyl)lysine + NAD+ <=> Enzyme N6-(lipoyl)lysine + NADH + H+ (R07618, EC 1.8.1.4). Catalysed by dihydrolipoyl dehydrogenase: lpdA (HWQ17_08770).
7) Succinyl-CoA <=> Succinate. ATP + Succinate + CoA <=> ADP + Orthophosphate + Succinyl-CoA (R00405, EC 6.2.1.5). Catalysed by succinyl-CoA synthetase alpha subunit: sucD (HWQ17_06225); succinyl-CoA synthetase beta subunit: sucC (HWQ17_06230).
8) Succinate <=> Fumarate. Quinone + Succinate <=> Hydroquinone + Fumarate (R02164, EC 1.3.5.1). Catalysed by succinate dehydrogenase flavoprotein subunit: sdhA (HWQ17_06250); succinate dehydrogenase iron-sulfur subunit: sdhB (HWQ17_06245); succinate dehydrogenase cytochrome b subunit: sdhC (HWQ17_06260); succinate dehydrogenase membrane anchor subunit: sdhD (HWQ17_06255); succinate dehydrogenase flavoprotein subunit: frdA (HWQ17_10515); succinate dehydrogenase iron-sulfur subunit: frdB (HWQ17_10520); succinate dehydrogenase subunit C: frdC (HWQ17_10525); succinate dehydrogenase subunit D: frdD (HWQ17_10530).
9) Fumarate <=> (S)-Malate. (S)-Malate <=> Fumarate + H2O (R01082, EC 4.2.1.2). Catalysed by fumarate hydratase D: fumD (HWQ17_03305); fumarate hydratase, class I: HWQ17_02985, HWQ17_21600; fumarate hydratase, class II: fumC (HWQ17_02980).
10) (S)-Malate <=> Oxaloacetate. (S)-Malate + NAD+ <=> Oxaloacetate + NADH + H+ (R00342, EC 1.1.1.37). Catalysed by malate dehydrogenase: mdh (HWQ17_15830). Alternatively: (S)-Malate + Quinone <=> Oxaloacetate + Hydroquinone (R00361, EC 1.1.5.4). Catalysed by malate dehydrogenase (quinone): mqo (HWQ17_20640).

Reaction sequence 4 (genes listed for only part of it):
1) GTP <=> Formamidopyrimidine nucleoside triphosphate. GTP + H2O <=> Formamidopyrimidine nucleoside triphosphate (R00428, EC 3.5.4.16). Catalysed by GTP cyclohydrolase IA: folE (HWQ17_20815).
2) Formamidopyrimidine nucleoside triphosphate <=> 2,5-Diaminopyrimidine nucleoside triphosphate. Formamidopyrimidine nucleoside triphosphate + H2O <=> 2,5-Diaminopyrimidine nucleoside triphosphate + Formate (R05046, EC 3.5.4.16). Catalysed by GTP cyclohydrolase IA: folE.
3) 2,5-Diaminopyrimidine nucleoside triphosphate <=> 2,5-Diamino-6-(5'-triphosphoryl-3',4'-trihydroxy-2'-oxopentyl)-amino-4-oxopyrimidine (R05048, EC 3.5.4.16). Catalysed by GTP cyclohydrolase IA: folE.
4) 2,5-Diamino-6-(5'-triphosphoryl-3',4'-trihydroxy-2'-oxopentyl)-amino-4-oxopyrimidine <=> 7,8-Dihydroneopterin 3'-triphosphate. 7,8-Dihydroneopterin 3'-triphosphate + H2O <=> 2,5-Diamino-6-(5'-triphosphoryl-3',4'-trihydroxy-2'-oxopentyl)-amino-4-oxopyrimidine (R04639, EC 3.5.4.16). Catalysed by GTP cyclohydrolase IA: folE.
5) 7,8-Dihydroneopterin 3'-triphosphate <=> Dihydroneopterin phosphate. 7,8-Dihydroneopterin 3'-triphosphate + H2O <=> Dihydroneopterin phosphate + Diphosphate (R04638, EC 3.6.1.67). Catalysed by dihydroneopterin triphosphate diphosphatase: nudB (HWQ17_22230).
6) Dihydroneopterin phosphate <=> 7,8-Dihydroneopterin. Reaction R04621. No gene is listed for this step.
7) 7,8-Dihydroneopterin <=> 6-(Hydroxymethyl)-7,8-dihydropterin. 7,8-Dihydroneopterin <=> Glycolaldehyde + 6-(Hydroxymethyl)-7,8-dihydropterin (R03504, EC 4.1.2.25). Catalysed by 7,8-dihydroneopterin aldolase/epimerase/oxygenase: folB (HWQ17_16855).
8) 6-(Hydroxymethyl)-7,8-dihydropterin <=> 6-Hydroxymethyl-7,8-dihydropterin diphosphate. ATP + 6-(Hydroxymethyl)-7,8-dihydropterin <=> AMP + 6-Hydroxymethyl-7,8-dihydropterin diphosphate (R03503, EC 2.7.6.3). Catalysed by 2-amino-4-hydroxy-6-hydroxymethyldihydropteridine diphosphokinase: folK (HWQ17_08640).
9) From the product of step 7: 6-(Hydroxymethyl)-7,8-dihydropterin <=> Dihydropteroate. 6-(Hydroxymethyl)-7,8-dihydropterin + 4-Aminobenzoate <=> Dihydropteroate + H2O (R03066, EC 2.5.1.15). Catalysed by dihydropteroate synthase: folP (HWQ17_16130).
10) From the product of step 8: 6-Hydroxymethyl-7,8-dihydropterin diphosphate <=> Dihydropteroate. 6-Hydroxymethyl-7,8-dihydropterin diphosphate + 4-Aminobenzoate <=> Diphosphate + Dihydropteroate (R03067, EC 2.5.1.15). Catalysed by dihydropteroate synthase: folP.
11) Dihydropteroate <=> Dihydrofolate. ATP + Dihydropteroate + L-Glutamate <=> ADP + Orthophosphate + Dihydrofolate (R02237, EC 6.3.2.12, 6.3.2.17). Catalysed by dihydrofolate synthase / folylpolyglutamate synthase: folC (HWQ17_20230).
12) Dihydrofolate <=> Tetrahydrofolate. Tetrahydrofolate + NAD+ <=> Dihydrofolate + NADH + H+ (R00936, EC 1.5.1.3). Catalysed by dihydrofolate reductase: folA (HWQ17_09105); dihydromonapterin reductase / dihydrofolate reductase: folM (HWQ17_02945). Alternatively: Tetrahydrofolate + NADP+ <=> Dihydrofolate + NADPH + H+ (R00939, EC 1.5.1.3). Catalysed by dihydrofolate reductase: folA; dihydromonapterin reductase / dihydrofolate reductase: folM.

Reaction sequence 5:
1) 5-Phospho-alpha-D-ribose 1-diphosphate + L-Glutamine <=> 5-Phosphoribosylamine. 5-Phosphoribosylamine + Diphosphate + L-Glutamate <=> L-Glutamine + 5-Phospho-alpha-D-ribose 1-diphosphate + H2O (R01072, EC 2.4.2.14). Catalysed by amidophosphoribosyltransferase: purF (HWQ17_20245).
2) 5-Phosphoribosylamine <=> 5'-Phosphoribosylglycinamide. ATP + 5-Phosphoribosylamine + Glycine <=> ADP + Orthophosphate + 5'-Phosphoribosylglycinamide (R04144, EC 6.3.4.13). Catalysed by phosphoribosylamine---glycine ligase: purD (HWQ17_11755).
3) 5'-Phosphoribosylglycinamide <=> 5'-Phosphoribosyl-N-formylglycinamide. 10-Formyltetrahydrofolate + 5'-Phosphoribosylglycinamide <=> Tetrahydrofolate + 5'-Phosphoribosyl-N-formylglycinamide (R04325, EC 2.1.2.2). Catalysed by phosphoribosylglycinamide formyltransferase 1: purN (HWQ17_19695). Alternatively: Formate + ATP + 5'-Phosphoribosylglycinamide <=> ADP + Orthophosphate + 5'-Phosphoribosyl-N-formylglycinamide (R06974, EC 6.3.1.21). Catalysed by phosphoribosylglycinamide formyltransferase 2: purT (HWQ17_22305).
4) 5'-Phosphoribosyl-N-formylglycinamide <=> 2-(Formamido)-N1-(5'-phosphoribosyl)acetamidine. ATP + 5'-Phosphoribosyl-N-formylglycinamide + L-Glutamine + H2O <=> ADP + Orthophosphate + 2-(Formamido)-N1-(5'-phosphoribosyl)acetamidine + L-Glutamate (R04463, EC 6.3.5.3). Catalysed by phosphoribosylformylglycinamidine synthase: purL (HWQ17_19325).
5) 2-(Formamido)-N1-(5'-phosphoribosyl)acetamidine <=> Aminoimidazole ribotide. ATP + 2-(Formamido)-N1-(5'-phosphoribosyl)acetamidine <=> ADP + Orthophosphate + Aminoimidazole ribotide (R04208, EC 6.3.3.1). Catalysed by phosphoribosylformylglycinamidine cyclo-ligase: purM (HWQ17_19700).
6) Aminoimidazole ribotide <=> 5-Carboxyamino-1-(5-phospho-D-ribosyl)imidazole. ATP + Aminoimidazole ribotide + HCO3- <=> ADP + Orthophosphate + 5-Carboxyamino-1-(5-phospho-D-ribosyl)imidazole (R07404, EC 6.3.4.18). Catalysed by 5-(carboxyamino)imidazole ribonucleotide synthase: purK (HWQ17_07260).
7) 5-Carboxyamino-1-(5-phospho-D-ribosyl)imidazole <=> 1-(5-Phospho-D-ribosyl)-5-amino-4-imidazolecarboxylate (R07405, EC 5.4.99.18). Catalysed by 5-(carboxyamino)imidazole ribonucleotide mutase: purE (HWQ17_07255).

The pathway described above: Metabolic pathways - Enterobacter pasteurii
KEGG pathway ept01100
Class: Pathway map
